One subsystem of SRR9220693.asm1 (Gibbons-Lab/2021_microbiome_course_data), a genome-scale metabolic model of an organism or community that the file does not name: 6 reactions and 3 genes.
The model file names no subsystems; reactions are grouped by the subsystem or pathway that their identifiers have in BiGG, VMH, KEGG or MetaCyc, so a group may be only a fragment of its pathway.

reaction | equation | compartment | EC | gene rule | PMID
Alpha-N-arabinofuranosidase | Alpha-L-Arabinan (3 subunits) + 2 H2O => 3 L-Arabinose | extracellular space | - | k141_22_3 | -
D-arabinitol transport in via proton symporter | D-Arabitol [extracellular space] + H+ [extracellular space] => D-Arabitol [cytosol] + H+ [cytosol] | several | - | k141_25_123 | -
D-arabitol dehydrogenase | D-Arabitol + NAD+ <=> H+ + NADH + D-Xylulose | cytosol | 1.1.1.11 | - | -
Arabinose reductase | L-Arabinose + H+ + NADPH => L Arabinitol + NADP+ | cytosol | 1.1.1.2, 1.1.1.21 | k141_15_45 | -
Ribitol transport in via proton symporter | H+ [extracellular space] + Ribitol [extracellular space] => H+ [cytosol] + Ribitol [cytosol] | several | - | k141_25_123 | -
Ribitol dehydrogenase | NAD+ + Ribitol <=> H+ + NADH + D-Ribulose | cytosol | 1.1.1.56 | - | -

Subsystem: Pentose and glucuronate interconversions